mut-chem (babakml/FBA_perturbation): Nucleotide Metabolism
Organism: an organism or community that the file does not name
3 reactions and 5 genes.
The model file names no subsystems; reactions are grouped by the subsystem or pathway that their identifiers have in BiGG, VMH, KEGG or MetaCyc, so a group may be only a fragment of its pathway.

1. dihydoorotic acid dehydrogenase (NAD), EC 1.3.1.14
   NAD+ + dhor_S <=> Orotate + H+ + NADH  (cytosol)
   Genes: (EF0285 and EF2561) or (EF1714 and EF1715)

2. CTP synthase (NH3), EC 6.3.4.2
   Ammonium + UTP + ATP => Phosphate + CTP + ADP + 2 H+  (cytosol)
   Genes: unknown gene

3. adenylate kinase (Inorganic triphosphate), EC 2.7.4.3
   AMP + Inorganic triphosphate <=> Diphosphate + ADP  (cytosol)
   Genes: EF0228